One subsystem of Lactobacillus sakei strain RI-500 (Tjmoutinho/Lactobacillus), a genome-scale metabolic model of Latilactobacillus sakei: 3 reactions and 2 genes.
The model file names no subsystems; reactions are grouped by the subsystem or pathway that their identifiers have in BiGG, VMH, KEGG or MetaCyc, so a group may be only a fragment of its pathway.

- NAD + BDOH <=> NADH + H+ + ACTN in the cytosol. (R,R)-Butane-2,3-diol:NAD+ oxidoreductase (EC 1.1.1.4), encoded by 1599__SBML_DOTBSBML_DOT__peg_._1311.
- ACTN <=> (S)-Acetoin in the cytosol. (R)-Acetoin racemase (EC 5.1.2.4), encoded by 1599__SBML_DOTBSBML_DOT__peg_._1194.
- NAD + ACTN <=> NADH + H+ + DTYL in the cytosol. Acetoin:NAD+ oxidoreductase (EC 1.1.1.-, 1.1.1.304, 1.1.1.5), encoded by 1599__SBML_DOTBSBML_DOT__peg_._1311.

Genes: 1599__SBML_DOTBSBML_DOT__peg_._1311, 1599__SBML_DOTBSBML_DOT__peg_._1194

Subsystem: Butanoate metabolism